One subsystem of 1496.3082.PATRIC.KEGGprot.bhi (csbl/cdifficile_diet_interactions), a genome-scale metabolic model of an organism or community that the file does not name: 6 reactions and 1 gene.
The model file names no subsystems; reactions are grouped by the subsystem or pathway that their identifiers have in BiGG, VMH, KEGG or MetaCyc, so a group may be only a fragment of its pathway.
Identifiers like cdf:CD630_09900 are KEGG genes, often of other species, which seem to stand in for this genome's matching genes.

reaction | equation | compartment | EC | gene rule | PMID
2-(2'-methylthio)ethylmalate hydroxymutase | 2-(2'-Methylthio)ethylmalate ⇌ 3-(2'-Methylthio)ethylmalate | cytosol | 5.4.4.- | cdf:CD630_09900 | -
2-(3'-methylthio)heptylmalate hydroxymutase | 2-(7'-Methylthio)heptylmalate ⇌ 3-(7'-Methylthio)heptylmalate | cytosol | 5.4.4.- | cdf:CD630_09900 | -
2-(3'-methylthio)butylmalate hydroxymutase | 2-(4'-Methylthio)butylmalate ⇌ 3-(4'-Methylthio)butylmalate | cytosol | 5.4.4.- | cdf:CD630_09900 | -
2-(3'-methylthio)pentylmalate hydroxymutase | 2-(5'-Methylthio)pentylmalate ⇌ 3-(5'-Methylthio)pentylmalate | cytosol | 5.4.4.- | cdf:CD630_09900 | -
2-(3'-methylthio)hexylmalate hydroxymutase | 2-(6'-Methylthio)hexylmalate ⇌ 3-(6'-Methylthio)hexylmalate | cytosol | 5.4.4.- | cdf:CD630_09900 | -
2-(3'-methylthio)propylmalate hydroxymutase | 2-(3'-Methylthio)propylmalate ⇌ 3-(3'-Methylthio)propylmalate | cytosol | 5.4.4.- | cdf:CD630_09900 | -

Subsystem: Glucosinolate biosynthesis